One subsystem of output_orthofinder_from_ec042 (PaulineGHG/aucomana), a genome-scale metabolic model of an organism or community that the file does not name: 3 reactions and 2 genes.

1. putative uroporphyrinogen-III C-methyltransferase
   S-adenosyl-L-methionine + uroporphyrinogen-III → H+ + S-adenosyl-L-homocysteine + precorrin-1  (cytosol)
   Genes: (SF3875) or (SF3387)

2. putative uroporphyrinogen-III C-methyltransferase
   S-adenosyl-L-methionine + precorrin-1 → S-adenosyl-L-homocysteine + precorrin-2  (cytosol)
   Genes: (SF3875) or (SF3387)

3. siroheme synthase [includes: uroporphyrinogen-III C-methyltransferase; precorrin-2 dehydrogenase; sirohydrochlorin ferrochelatase]
   NAD+ + precorrin-2 → 2 H+ + sirohydrochlorin + NADH  (cytosol)
   Genes: SF3387

Subsystem: factor 430 biosynthesis